A KEGG organism pathway
Organism: Aminobacterium colombiense (Prokaryotes > Bacteria > Synergistota > Aminobacterium)
Genes are placed on KEGG's reference pathway by orthology. The organism may not use every step.

[Reactions]
2-Hydroxymuconate <=> gamma-Oxalocrotonate (R03966, EC 5.3.2.6). Catalysed by 4-oxalocrotonate tautomerase: Amico_1236.
4-Hydroxy-2-oxopentanoate => Pyruvate + Acetaldehyde. Acetaldehyde + Pyruvate <=> 4-Hydroxy-2-oxopentanoate (R00750, EC 4.1.3.39). Catalysed by 4-hydroxy 2-oxovalerate aldolase: Amico_0146.
2-Hydroxy-5-methyl-cis,cis-muconate <=> 2-Oxo-5-methyl-cis-muconate (R05389, EC 5.3.2.6). Catalysed by 4-oxalocrotonate tautomerase: Amico_1236.

The pathway described above: Degradation of aromatic compounds - Aminobacterium colombiense
KEGG pathway aco01220
Class: Pathway map
